One subsystem of PlantCoreMetabolism v2.1.0 (corihart/Thesis_code), a genome-scale metabolic model of an organism or community that the file does not name: 7 reactions.

1. ACETYLGLUTKIN-RXN:Acetylglutamate kinase, EC 2.7.2.8
   ACETYL-GLU + ATP -> N-ACETYL-GLUTAMYL-P + ADP  (plastid)

2. N-ACETYLGLUTPREDUCT-RXN:N-acetyl-γ-glutamyl-phosphate reductase, EC 1.2.1.38
   NADPH + N-ACETYL-GLUTAMYL-P + H+ -> CPD-469 + NADP + Pi  (plastid)

3. ACETYLORNTRANSAM-RXN:Acetylornithine aminotransferase, EC 2.6.1.11
   L-Glutamate + CPD-469 -> N-ALPHA-ACETYLORNITHINE + 2-KETOGLUTARATE  (plastid)

4. GLUTAMATE-N-ACETYLTRANSFERASE-RXN:Glutamate N-acetyltransferase, EC 2.3.1.35
   N-ALPHA-ACETYLORNITHINE + L-Glutamate -> L-ORNITHINE + ACETYL-GLU  (plastid)

5. ORNCARBAMTRANSFER-RXN:Ornithine carbamoyltransferase, EC 2.1.3.3
   L-ORNITHINE + CARBAMOYL-P <-> L-CITRULLINE + Pi + 0.1 H+  (plastid)

6. ARGSUCCINSYN-RXN:argininosuccinate synthetase, EC 6.3.4.5
   L-ASPARTATE + L-CITRULLINE + ATP -> AMP + L-ARGININO-SUCCINATE + PPi + 2.12 H+  (plastid)

7. ARGSUCCINLYA-RXN:Argininosuccinate lyase, EC 4.3.2.1
   L-ARGININO-SUCCINATE + 0.22 H+ -> Fumarate + L-Arginine  (plastid)

Subsystem: argininebiosynthesisII(acetylcycle)